Legionella_pneumophila_subsp._pneumophila_str._Philadelphia_1_SEED_model (yw595/SEED), a genome-scale metabolic model of Legionella pneumophila subsp. pneumophila str. Philadelphia 1: subsystems with one or two reactions

Branched-Chain Amino Acid Biosynthesis
- H2O + NAD + L-Valine <-> NADH + NH3 + H+ + 3-Methyl-2-oxobutanoate in the cytosol. L-Valine:NAD+ oxidoreductase(deaminating) (EC 1.4.1.9), encoded by peg.1136.
- H2O + NAD + L-Isoleucine <-> NADH + NH3 + H+ + 3MOP in the cytosol. L-Isoleucine:NAD+ oxidoreductase(deaminating) (EC 1.4.1.9), encoded by peg.1136.

Butanol Biosynthesis
- (S)-3-Hydroxybutyryl-CoA <-> H2O + Crotonyl-CoA in the cytosol. (S)-3-Hydroxybutanoyl-CoA hydro-lyase (EC 4.2.1.17), encoded by (peg.1664) or (peg.417).
- NADH + H+ + Crotonyl-CoA -> NAD + Butyryl-CoA in the cytosol. Butanoyl-CoA:(acceptor) 2,3-oxidoreductase (EC 1.3.1.44), encoded by (peg.1073) or (peg.1663) or (peg.1809) or (peg.555).

Chitin and N-acetylglucosamine utilization
- H2O + Chitobiose <-> 2 N-Acetyl-D-glucosamine in the cytosol. Hexosaminidase (EC 3.2.1.52), encoded by (peg.1678) or (peg.2105).

Methicillin resistance in Staphylococci
- ATP + meso-2,6-Diaminopimelate + UDP-N-acetylmuramoyl-L-alanyl-D-glutamate -> ADP + Phosphate + H+ + UDP-N-acetylmuramoyl-L-alanyl-D-gamma-glutamyl-meso-2-6-diaminopimelate in the cytosol. UDP-N-acetylmuramoyl-L-alanyl-D-glutamate:meso-2,6- (EC 6.3.2.13), encoded by peg.1842.

D-ribose utilization
- ribose-5-phosphate <-> D-Ribulose5-phosphate in the cytosol. D-Ribose-5-phosphate ketol-isomerase (EC 5.3.1.6), encoded by peg.1252.

Carotenoids
- Isopentenyldiphosphate + DMAPP -> PPi + Geranyldiphosphate in the cytosol. Dimethylallyl-diphosphate:isopentenyl-diphosphate (EC 2.5.1.10), encoded by (peg.2606) or (peg.65).
- Isopentenyldiphosphate + Geranyldiphosphate -> PPi + Farnesyldiphosphate in the cytosol. Geranyl-diphosphate:isopentenyl-diphosphate geranyltrans-transferase (EC 2.5.1.10), encoded by (peg.2606) or (peg.65).

Lysine degradation
- L-Lysine <-> L-beta-Lysine in the cytosol. L-Lysine 2,3-aminomutase (EC 5.4.3.2), encoded by peg.1804.
- L-Lysine + H+ -> CO2 + Cadaverine in the cytosol. L-Lysine carboxy-lyase (EC 4.1.1.18), encoded by peg.2451.

D-Tagatose and Galactitol Utilization
- ATP + D-Tagatose 6-phosphate <-> ADP + D-Tagatose 1,6-biphosphate in the cytosol. ATP:D-tagatose-6-phosphate 1-phosphotransferase (EC 2.7.1.144), encoded by peg.742.

Nudix proteins (nucleoside triphosphate hydrolases)
- H2O + dUTP -> PPi + dUMP in the cytosol. dUTP nucleotidohydrolase (EC 3.6.1.23), encoded by peg.2439.

Aromatic amino acid degradation
- O2 + Phenylpyruvate -> CO2 + 2-Hydroxyphenylacetate in the cytosol. Phenylpyruvate:oxygen oxidoreductase (hydroxylating,decarboxylating) (EC 1.13.11.27), encoded by peg.1138.
- O2 + L-Phenylalanine + Tetrahydrobiopterin -> H2O + L-Tyrosine + Dihydrobiopterin in the cytosol. L-Phenylalanine,tetrahydrobiopterin:oxygen oxidoreductase (EC 1.14.16.1), encoded by peg.2597.

Serine Biosynthesis
- NAD + 3-Phosphoglycerate <-> NADH + H+ + 3-Phosphonooxypyruvate in the cytosol. 3-Phospho-D-glycerate:NAD+ 2-oxidoreductase (EC 1.1.1.95), encoded by peg.1704.
- 2-Oxoglutarate + phosphoserine <-> L-Glutamate + 3-Phosphonooxypyruvate in the cytosol. 3-Phosphoserine:2-oxoglutarate aminotransferase (EC 2.6.1.52), encoded by peg.222.

Threonine anaerobic catabolism gene cluster
- ATP + H+ + Propionate <-> ADP + Propionyl phosphate in the cytosol. ATP:acetate phosphotransferase (EC 2.7.2.1), encoded by peg.1116.

N-linked Glycosylation in Bacteria
- UDP-glucose <-> UDP-galactose in the cytosol. UDPglucose 4-epimerase (EC 5.1.3.2), encoded by peg.1343.

Mannose Metabolism
- D-mannose-6-phosphate <-> D-Mannose1-phosphate in the cytosol. D-Mannose 6-phosphate 1,6-phosphomutase (EC 5.4.2.8), encoded by peg.2438.
- GDP + D-Mannose1-phosphate <-> Phosphate + H+ + GDP-mannose in the cytosol. GDP:D-mannose-1-phosphate guanylyltransferase (EC 2.7.7.22), encoded by peg.2826.

Protein Acetylation and Deacetylation in Bacteria
- ATP + CoA + Acetate + H+ <-> PPi + AMP + Acetyl-CoA in the cytosol. Acetate:CoA ligase (AMP-forming) (EC 6.2.1.1), encoded by peg.1285.

Di-Inositol-Phosphate biosynthesis
- H2O + Inositol 1-phosphate -> Phosphate + H+ + L-Inositol in the cytosol. myo-Inositol 1-phosphate phosphahydrolase (EC 3.1.3.25), encoded by peg.577.

Protection from Reactive Oxygen Species
- 2 O2- -> O2 + H2O2 in the cytosol. Superoxide:superoxide oxidoreductase (EC 1.15.1.1), encoded by (peg.2905) or (peg.167).
- 2 H2O2 -> 2 H2O + O2 in the cytosol. hydrogen-peroxide:hydrogen-peroxide oxidoreductase (EC 1.11.1.21, 1.11.1.6), encoded by (peg.1600) or (peg.442).

Sucrose Metabolism
- ATP + beta-D-Glucose <-> ADP + beta-D-Glucose 6-phosphate in the cytosol. ATP:D-glucose 6-phosphotransferase (EC 2.7.1.1), encoded by peg.2019.
- ATP + D-Glucose <-> ADP + D-glucose-6-phosphate in the cytosol. ATP:D-glucose 6-phosphotransferase (EC 2.7.1.2), encoded by peg.2019.

Phenylalanine synthesis
- H+ + Prephenate -> H2O + CO2 + Phenylpyruvate in the cytosol. Prephenate hydro-lyase (decarboxylating) (EC 4.2.1.91), encoded by peg.2483.

One-carbon metabolism by tetrahydropterines
- ATP + 5-Formyltetrahydrofolate -> ADP + Phosphate + 5-10-Methenyltetrahydrofolate in the cytosol. 5-Formyltetrahydrofolate cyclo-ligase (ADP-forming) (EC 6.3.3.2), encoded by peg.2243.

Glutathione synthesis
- ATP + Glycine + gamma-Glutamylcysteine -> ADP + Phosphate + GSH + H+ in the cytosol. gamma-L-Glutamyl-L-cysteine:glycine ligase (ADP-forming) (EC 6.3.2.3), encoded by peg.681.

Glycerolipid and Glycerophospholipid Metabolism in Bacteria
- NAD + Glycerol <-> NADH + H+ + D-Glyceraldehyde in the cytosol. Glycerol:NAD+ oxidoreductase (EC 1.1.1.2), encoded by (peg.1104) or (peg.2262) or (peg.2444).
- H2O + NAD + D-Glyceraldehyde <-> NADH + 2 H+ + Glycerate in the cytosol. D-Glyceraldehyde:NAD+ oxidoreductase (EC 1.2.1.3), encoded by (peg.1105) or (peg.1700) or (peg.185).

LOS core oligosaccharide biosynthesis
- Sedoheptulose7-phosphate <-> D-Glycero-D-manno-heptose7-phosphate in the cytosol. sedoheptulose 7-phosphate isomerase (EC 5.-.-.-), encoded by peg.2930.

Hexitol degradation
- ATP + D-fructose-6-phosphate <-> ADP + D-fructose-1,6-bisphosphate in the cytosol. ATP:D-fructose-6-phosphate 1-phosphotransferase (EC 2.7.1.11), encoded by peg.742.

Calvin-Benson cycle
- Sedoheptulose 1,7-bisphosphate <-> Glycerone-phosphate + D-Erythrose4-phosphate in the cytosol. Sedoheptulose 1,7-bisphosphate D-glyceraldehyde-3-phosphate-lyase (EC 4.1.2.13), encoded by peg.2083.

Siderophore enterobactin biosynthesis and ferric enterbactin transport
- H2O + Isochorismate -> Pyruvate + 2,3-Dihydroxy-2,3-dihydrobenzoate in the cytosol. Isochorismate pyruvate-hydrolase (EC 3.3.2.1), encoded by peg.1755.

Serine-glyoxylate cycle
- H2O + 5-10-Methenyltetrahydrofolate <-> H+ + 10-Formyltetrahydrofolate in the cytosol. 5,10-Methenyltetrahydrofolate 5-hydrolase(decyclizing) (EC 6.3.4.3), encoded by peg.1206.

Propanediol utilization
- Phosphate + H+ + Propionyl-CoA <-> CoA + Propionyl phosphate in the cytosol. acetyl-CoA:phosphate acetyltransferase (EC 2.3.1.8), encoded by peg.1115.

Catechol branch of beta-ketoadipate pathway
- Muconolactone <-> H+ + cis,cis-Muconate in the cytosol. 2,5-Dihydro-5-oxofuran-2-acetate lyase (decyclizing) (EC 5.5.1.1), encoded by peg.792.

Menaquinone and Phylloquinone Biosynthesis
- S-Adenosyl-L-methionine + Demethylphylloquinone -> S-Adenosyl-homocysteine + H+ + Vitamin K1 in the cytosol. rxn04674 (EC 2.1.1.-), encoded by peg.2841.

tRNA processing
- Uracil + ribose-5-phosphate <-> H2O + Pseudouridine 5'-phosphate in the cytosol. Uracil hydro-lyase (adding D-ribose 5-phosphate) (EC 4.2.1.70), encoded by (peg.114 and peg.1156 and peg.251) or (peg.1554 and peg.2713) or (peg.2713 and peg.84).

Succinate dehydrogenase
- FAD + Succinate <-> Fumarate + FADH2 in the cytosol. Succinate:(acceptor) oxidoreductase (EC 1.3.99.1), encoded by peg.2171 and peg.2172 and peg.2173 and peg.2174.

Maltose and Maltodextrin Utilization
- beta-D-Glucose 1-phosphate <-> beta-D-Glucose 6-phosphate in the cytosol. beta-D-Glucose 1-phosphate 1,6-phosphomutase (EC 5.4.2.6), encoded by peg.1453.

Glu-tRNA(Gln) transamidation
- ATP + L-Glutamate + H+ + tRNA-Glu -> PPi + AMP + L-Glutamyl-tRNA-Glu in the cytosol. L-Glutamate:tRNA(Glu) ligase (AMP-forming) (EC 6.1.1.24), encoded by peg.740.

Glyoxylate bypass
- 4-Hydroxy-2-oxoglutarate <-> Pyruvate + Glyoxalate in the cytosol. 4-Hydroxy-2-oxoglutarate glyoxylate-lyase (EC 4.1.3.16), encoded by peg.2020.

Biphenyl Degradation
- Pyruvate + Acetaldehyde <-> 4-Hydroxy-2-oxovalerate in the cytosol. 4-hydroxy-2-oxopentanoate pyruvate-lyase (EC 4.1.3.39), encoded by peg.2631.

Entner-Doudoroff Pathway
- H2O + 6-phospho-D-glucono-1-5-lactone <-> H+ + 6-Phospho-D-gluconate in the cytosol. 6-Phospho-D-glucono-1,5-lactone lactonohydrolase (EC 3.1.1.31), encoded by peg.2017.

Terminal cytochrome C oxidases
- O2 + 4 H+ + 4 Cytochrome c2+ <-> 2 H2O + 4 Cytochrome c3+ in the cytosol. Ferrocytochrome-c:oxygen oxidoreductase (EC 1.9.3.1), encoded by peg.2833 and peg.2835 and peg.2836.

tRNA modification Archaea Henri
- H2O + GTP -> Formate + H+ + 7,8-Dihydroneopterin 3'-triphosphate in the cytosol. GTP 7,8-8,9-dihydrolase (EC 3.5.4.16), encoded by peg.2709.

Alanine biosynthesis
- L-Alanine <-> D-Alanine in the cytosol. L-Alanine racemase (EC 5.1.1.1), encoded by peg.1321.